GCF_902652195.1 (pascalaldo/bigg_models_data): Glycerophospholipid metabolism
Organism: an organism or community that the file does not name
6 reactions and 6 genes.
The model file names no subsystems; reactions are grouped by the subsystem or pathway that their identifiers have in BiGG, VMH, KEGG or MetaCyc, so a group may be only a fragment of its pathway.

1. Glycerol 3 phosphate dehydrogenase  NAD, EC 1.1.1.8, 1.1.1.94
   Dihydroxyacetone phosphate + H+ + NADH <-> Glycerol 3-phosphate + NAD+  (cytosol)
   Genes: CLOINNGCF_902652195_11685 or CLOINNGCF_902652195_13880 or CLOINNGCF_902652195_21935

2. Phosphatidylglycerol synthase (n-C16:0), EC 2.7.8.5
   CDP-1,2-dihexadecanoylglycerol + Glycerol 3-phosphate -> CMP + H+ + Phosphatidylglycerophosphate (dihexadecanoyl, n-C16:0)  (cytosol)
   Genes: CLOINNGCF_902652195_04220

3. Phosphatidylglycerol phosphate phosphatase (n-C16:0), EC 3.1.3.27
   H2O + Phosphatidylglycerophosphate (dihexadecanoyl, n-C16:0) -> Phosphatidylglycerol (dihexadecanoyl, n-C16:0) + Phosphate  (cytosol)

4. Cardiolipin synthase (n-C16:0)
   2 Phosphatidylglycerol (dihexadecanoyl, n-C16:0) <-> Cardiolipin (tetrahexadecanoyl, n-C16:0) + Glycerol  (cytosol)
   Genes: CLOINNGCF_902652195_02370

5. CLS
   CDP-1,2-dihexadecanoylglycerol + Phosphatidylglycerol (dihexadecanoyl, n-C16:0) <-> Cardiolipin (tetrahexadecanoyl, n-C16:0) + CMP + H+  (cytosol)

6. Sulfite reductase
   5 H+ + 3 NADH + Sulfite -> 3 H2O + Hydrogen sulfide + 3 NAD+  (cytosol)
   Genes: CLOINNGCF_902652195_05540

Genes: CLOINNGCF_902652195_02370, CLOINNGCF_902652195_11685, CLOINNGCF_902652195_13880, CLOINNGCF_902652195_21935, CLOINNGCF_902652195_04220, CLOINNGCF_902652195_05540